Sulfur metabolism in Escherichia coli FRIK1997
Subsystem of AGORA2 Escherichia coli FRIK1997, a genome-scale metabolic model of Escherichia coli FRIK1997, version 2.01. It holds 12 reactions and 21 genes.

1. S-Alkyl-L-cysteine S-oxide alkyl-sulfenate-lyase
   S-Alkyl-L-cysteine S-oxide <=> 2-aminoacrylic acid + Alkyl sulfenate  (cytosol)
   Genes: WP_001302355.1 or BC48_RS21240

2. thiol-containing-reductant:hydroperoxide oxidoreductase
   2 Aryl thiol + Hydroperoxide <=> H2O + alcohol + Oxidized thiol-containing reductant (R-S-S-R)  (cytosol)
   Genes: WP_000152320.1 or WP_001068682.1

3. S-Methyl-3-phospho-1-thio-D-glycerate phosphohydrolase
   H2O + S-Methyl-3-phospho-1-thio-D-glycerate <=> H+ + S-Methyl-1-thio-D-glycerate + phosphate  (cytosol)
   Genes: WP_000032691.1 or BC48_RS23035

4. Sulfoacetaldehyde acetyltransferase, EC 2.3.3.15
   phosphate + Sulfoacetaldehyde => Acetyl phosphate + H+ + Sulfite  (cytosol)
   Genes: BC48_RS02730 or WP_001285914.1

5. sulfite reductase (NADPH2), EC 1.8.1.2
   5 H+ + 3 NADPH + Sulfite => 3 H2O + Hydrogen sulfide + 3 NADP+  (cytosol)
   Genes: 1005480.3.3687_14.peg or 1005480.3.3688_15.peg

6. Thiosulfate thiol sulfurtransferase
   2 Reduced glutathione + thiosulfate(2-) <=> Oxidized glutathione + Hydrogen sulfide + Sulfite  (cytosol)
   Genes: WP_000144581.1
   MetaNetX MNXR84885

7. Thiosulfate Sulfurtransferase, EC 2.8.1.1
   hydrogen cyanide + thiosulfate(2-) <=> H+ + Sulfite + thiocyanate  (cytosol)
   Genes: BC48_RS23245
   MetaNetX MNXR68599

8. Sulfate adenyltransferase, EC 2.7.7.4
   ATP + GTP + H2O + sulfate => 5-adenylyl sulfate(2-) + GDP + phosphate + Diphosphate  (cytosol)
   Genes: (WP_000372111.1 or BC48_RS19765) and BC48_RS19760
   MetaNetX MNXR69878

9. Taurine dioxygenase, EC 1.14.11.17
   2-Oxoglutarate + O2 + Taurine => Aminoacetaldehyde + CO2 + H+ + Sulfite + Succinate  (cytosol)
   Genes: BC48_RS02910
   MetaNetX MNXR69939

10. FMN-dependent monooxygenase taurine
   Reduced FMN + O2 + Taurine => Aminoacetaldehyde + FMN + H2O + H+ + Sulfite  (cytosol)
   Genes: WP_000055981.1 or BC48_RS06220
   MetaNetX MNXR82821

11. AMP,sulfite:thioredoxin-disulfide oxidoreductase(adenosine-5-phosphosulfate-forming), EC 1.8.4.10
   H2O + Phosphoadenosine phosphosulfate + Reduced thioredoxin => AMP + 2 H+ + phosphate + Sulfite + Oxidized thioredoxin  (cytosol)
   Genes: unknown gene and BC48_RS19820
   MetaNetX MNXR81713

12. Thioredoxin reductase (EC 1.8.1.9)
   H+ + NADPH + Oxidized thioredoxin <=> NADP+ + Reduced thioredoxin  (cytosol)
   Genes: BC48_RS05990 or WP_000537418.1
   MetaNetX MNXR84310